One subsystem of BiGGr 562_30350, a genome-scale metabolic model of Escherichia coli (genome 562.30350): 26 reactions and 35 genes.
The model file names no subsystems; reactions are grouped by the subsystem or pathway that their identifiers have in BiGG, VMH, KEGG or MetaCyc, so a group may be only a fragment of its pathway.

- carbon dioxide + water ⇌ hydrogencarbonate + hydron in the cytosol. HCO3 equilibration reaction, encoded by FIEJCOKB_03859. Rhea 10748.
- 2 hydron + 2 superoxide → hydrogen peroxide + dioxygen in the cytosol. superoxide dismutase, encoded by FIEJCOKB_04585 or FIEJCOKB_02235. Rhea 20696.
- 2 water + dioxygen + 7H-purine-2,6,8-triol → 1-(5-hydroxy-2-oxo-2,3-dihydroimidazol-4-yl)urea + carbon dioxide + hydrogen peroxide in the cytosol. uricase (EC 1.7.3.3), no gene assigned.
- hydrogen peroxide + hydron + NADH(2-) → 2 water + NAD(1-) in the cytosol. NADH peroxidase (EC 1.11.1.1), encoded by FIEJCOKB_03395 and FIEJCOKB_03396. Rhea 18509.
- betaine aldehyde + water + NAD(1-) → glycine betaine + 2 hydron + NADH(2-) in the cytosol. betaine-aldehyde dehydrogenase (EC 1.2.1.8), encoded by FIEJCOKB_03652. Rhea 15305.
- choline + NAD(1-) → betaine aldehyde + hydron + NADH(2-) in the cytosol. choline dehydrogenase (EC 1.1.1, 1.1.1.1), encoded by FIEJCOKB_03653. Rhea 33051.
- betaine aldehyde + water + NADP(3-) → glycine betaine + 2 hydron + NADPH(4-) in the cytosol. betaine-aldehyde dehydrogenase (EC 1.2.1.8), encoded by FIEJCOKB_03652. Rhea 30067.
- 2 Flavodoxin semi oxidized + NADPH(4-) → 2 Flavodoxin reduced + hydron + NADP(3-) in the cytosol. Flavodoxin reductase (NADPH), encoded by (FIEJCOKB_04570 and FIEJCOKB_00934) or (FIEJCOKB_04570 and FIEJCOKB_03313).
- Thiosulfate + hydrogen cyanide → hydron + sulfite + thiocyanate in the cytosol. Cyanide sulfurtransferase, encoded by FIEJCOKB_00298 or FIEJCOKB_01181 or FIEJCOKB_01300.
- 2 hydrogen peroxide → 2 water + dioxygen in the cytosol. catalase (EC 1.11.1.21, 1.11.1.6), encoded by FIEJCOKB_02157 or FIEJCOKB_04550. Rhea 20309.
- 2 hydron + 2 superoxide → hydrogen peroxide + dioxygen in the periplasm. superoxide dismutase (EC 1.15.1.1), encoded by FIEJCOKB_02244. Rhea 20696.
- water + hydrogenphosphite → dihydrogen + hydrogenphosphate in the periplasm. Phosphonate hydrogenase (periplasm), encoded by FIEJCOKB_03598.
- Glutaredoxin (oxidized) + 2 glutathionate(1-) → Glutaredoxin (reduced) + glutathione disulfide(2-) in the cytosol. Glutaredoxin reductase, encoded by FIEJCOKB_02853 or FIEJCOKB_00099 or FIEJCOKB_02237 or FIEJCOKB_03152.
- trans-aconitate(3-) + (S)-S-adenosyl-L-methionine → (2E)-3-(methoxycarbonyl)pent-2-enedioate(2-) + S-adenosyl-L-homocysteine zwitterion in the cytosol. Trans-aconitate methyltransferase (EC 2.1.1.144), encoded by FIEJCOKB_02337.
- ATP(4-) + water + selanide → Selenophosphate + adenosine 5'-monophosphate(2-) + hydrogenphosphate in the cytosol. Selenophosphate synthase, encoded by FIEJCOKB_02126.
- Applipoprotein + 1,2-dihexadecanoyl-sn-glycero-3-phosphoethanolamine zwitterion → 2-hexadecanoyl-sn-glycero-3-phosphoethanolamine zwitterion + Lipoprotein in the periplasm. Apolipoprotein N-acyltransferase (phosphatidylethanolamine, periplasm), encoded by FIEJCOKB_02213 and FIEJCOKB_03346.
- Applipoprotein + Phosphatidylglycerol (dihexadecanoyl, n-C16:0) → 2-Acyl-sn-glycero-3-phosphoglycerol (n-C16:0) + Lipoprotein in the periplasm. Apolipoprotein N-acyltransferase (phosphatidylglycerol, periplasm), encoded by FIEJCOKB_02213 and FIEJCOKB_03346.
- Reduced thioredoxin + hydrogen peroxide → Oxidized thioredoxin + 2 water in the cytosol. Hydrogen peroxide reductase (thioredoxin), encoded by (FIEJCOKB_04733 and FIEJCOKB_01333) or FIEJCOKB_02177 or (FIEJCOKB_01245 and FIEJCOKB_01333).
- Protein disulfide isomerase II (oxidized) + 2 glutathionate(1-) → Protein disulfide isomerase II (reduced) + glutathione disulfide(2-) in the periplasm. DsbC:glutathione thiotransferase, encoded by FIEJCOKB_00936.
- Periplasmic disulfide isomerase/thiol-disulphide oxidase (oxidized) + 2 glutathionate(1-) → Periplasmic disulfide isomerase/thiol-disulphide oxidase (reduced) + glutathione disulfide(2-) in the periplasm. DsbG:glutathione thiotransferase, encoded by FIEJCOKB_03397.
- Periplasmic protein disulfide isomerase I (reduced) [periplasm] + ubiquinone-8 [cytosol] → Periplasmic protein disulfide isomerase I (oxidized) [periplasm] + ubiquinol-8 [cytosol]. DsbA protein reoxidation reaction (aerobic), encoded by FIEJCOKB_02700 and FIEJCOKB_04635.
- Periplasmic protein disulfide isomerase I (reduced) [periplasm] + menaquinone-8 [cytosol] → Periplasmic protein disulfide isomerase I (oxidized) [periplasm] + menaquinol-8 [cytosol]. DsbA protein reoxidation reaction (anaerobic), encoded by FIEJCOKB_02700 and FIEJCOKB_04635.
- Fused thiol:disulfide interchange protein (oxidized) + Reduced thioredoxin → Fused thiol:disulfide interchange protein (reduced) + Oxidized thioredoxin in the cytosol. DsbD reductase, encoded by (FIEJCOKB_01245 and FIEJCOKB_04316) or (FIEJCOKB_04733 and FIEJCOKB_04316).
- (S)-S-adenosyl-L-methionine + tellurite → S-adenosyl-L-homocysteine zwitterion + methanetelluronate(1-) in the cytosol. tellurite methyltransferase, encoded by FIEJCOKB_02398.
- 2 glutathionate(1-) + hydrogen peroxide → glutathione disulfide(2-) + 2 water in the cytosol. glutathione peridoxase (EC 1.11.1.9), encoded by FIEJCOKB_02177. Rhea 16833.
- trans-aconitate(3-) ⇌ cis-aconitate(3-) in the cytosol. aconitate isomerase (spontaneous) (EC 5.3.3.7), spontaneous (no gene). Rhea 17265.

Subsystem: Unassigned